Path2Models BMID000000140668: Lysine biosynthesis
Organism: Arthrobacter aurescens (strain TC1)
16 reactions and 31 genes.
The model assigns no subsystems; reactions are grouped by the KEGG pathway of their KEGG reaction, so a group may be only a fragment of its pathway. Arrows are two-way because the pipeline did not curate directions.

- ATP + L-aspartate(1-) ⇌ 4-phosphonato-L-aspartic acid(2-) + ADP in the intracellular. ATP:L-aspartate 4-phosphotransferase (EC 2.7.2.4), encoded by AAur_0661 or MetaCyc_GI59_661_MONOMER.
- H(+) + 4-phosphonato-L-aspartic acid(2-) + NADPH ⇌ L-aspartate 4-semialdehyde + NADP(+) + phosphate in the intracellular. L-Aspartate-4-semialdehyde:NADP+ oxidoreductase (phosphorylating) (EC 1.2.1.11), encoded by AAur_2995 or MetaCyc_GI59_2994_MONOMER.
- H(+) + NADH(2-) + L-aspartate 4-semialdehyde ⇌ L-homoserine zwitterion + NAD(+) in the intracellular. L-Homoserine:NAD+ oxidoreductase (EC 1.1.1.3), encoded by AAur_2612.
- H(+) + L-aspartate 4-semialdehyde + NADPH ⇌ L-homoserine zwitterion + NADP(+) in the intracellular. L-homoserine:NADP+ oxidoreductase (EC 1.1.1.3), encoded by AAur_2612 or MetaCyc_GI59_1938_MONOMER or MetaCyc_GI59_2611_MONOMER.
- H(+) + NADPH + (S)-2,3-dihydrodipicolinate ⇌ (S)-2,3,4,5-tetrahydrodipicolinate(2-) + NADP(+) in the intracellular. 2,3,4,5-Tetrahydrodipicolinate:NADP+ oxidoreductase (EC 1.3.1.26), encoded by AAur_1582.
- H(+) + NADH(2-) + (S)-2,3-dihydrodipicolinate ⇌ (S)-2,3,4,5-tetrahydrodipicolinate(2-) + NAD(+) in the intracellular. 2,3,4,5-Tetrahydrodipicolinate:NAD+ oxidoreductase (EC 1.3.1.26), encoded by AAur_1582.
- H2O + (S)-2,3,4,5-tetrahydrodipicolinate(2-) + succinyl-CoA(5-) ⇌ CoA + L-2-succinylamino-6-oxoheptanedioate(3-) in the intracellular. Succinyl-CoA:2,3,4,5-tetrahydropyridine-2,6-dicarboxylate N-succinyltransferase (EC 2.3.1.117), encoded by AAur_2790.
- L-2-succinylamino-6-oxoheptanedioate(3-) + L-glutamate ⇌ N-(3-carboxylatopropionyl)-LL-2,6-diaminopimelate(2-) + 2-oxoglutarate in the intracellular. N-Succinyl-L-2,6-diaminoheptanedioate:2-oxoglutarate amino-transferase (EC 2.6.1.17), encoded by AAur_2474 or MetaCyc_GI59_2795_MONOMER.
- succinate(2-) + (2S,6S)-2,6-diaminopimelic acid dizwitterion ⇌ N-(3-carboxylatopropionyl)-LL-2,6-diaminopimelate(2-) + H2O in the intracellular. N-Succinyl-LL-2,6-diaminoheptanedioate amidohydrolase (EC 3.5.1.18), encoded by AAur_2789 or MetaCyc_GI59_2788_MONOMER.
- H(+) + H2O + (S)-2,3,4,5-tetrahydrodipicolinate(2-) ⇌ (S)-2-amino-6-oxopimelate in the intracellular. R04336 (EC 3.5.99.-), no gene assigned.
- pyruvate + L-aspartate 4-semialdehyde ⇌ H(+) + H2O + (4S)-4-hydroxy-2,3,4,5-tetrahydro-(2S)-dipicolinate in the intracellular. L-aspartate-4-semialdehyde hydro-lyase [adding pyruvate and cyclizing; (2S,4S)-4-hydroxy-2,3,4,5-tetrahydrodipicolinate-forming] (EC 4.3.3.-, 4.3.3.7), encoded by AAur_0825 or AAur_1077 or AAur_1586 or AAur_3966 or MetaCyc_GI59_825_MONOMER or MetaCyc_GI59_1077_MONOMER or MetaCyc_GI59_1586_MONOMER or MetaCyc_GI59_3965_MONOMER.
- H(+) + UDP-N-acetylmuramoyl-L-alanyl-D-glutamyl-6-carboxy-L-lysyl-D-alanyl-D-alanine + ADP + phosphate ⇌ UDP-N-acetylmuramoyl-L-alanyl-D-gamma-glutamyl-meso-2,6-diaminoheptanedioate(4-) + ATP + D-alanyl-D-alanine in the intracellular. UDP-N-acetylmuramoyl-L-alanyl-D-glutamyl-meso-2,6-diaminoheptanedioate:D-alanyl-D-alanine ligase(ADP-forming) (EC 6.3.2.10, 6.3.2.15), encoded by AAur_1706 or MetaCyc_GI59_1706_MONOMER.
- H(+) + UDP-N-acetylmuramoyl-L-alanyl-D-gamma-glutamyl-meso-2,6-diaminoheptanedioate(4-) + ADP + phosphate ⇌ ATP + meso-2,6-diaminopimelic acid dizwitterion + UDP-N-acetylmuramoyl-L-alanyl-D-glutamate(4-) in the intracellular. UDP-N-acetylmuramoyl-L-alanyl-D-glutamate:(L)-meso-2,6-diaminoheptanedioate gamma-ligase (ADP-forming) (EC 6.3.2.13), encoded by AAur_1705 or MetaCyc_GI59_1705_MONOMER or MetaCyc_GI59_2302_MONOMER.
- (2S,6S)-2,6-diaminopimelic acid dizwitterion ⇌ meso-2,6-diaminopimelic acid dizwitterion in the intracellular. LL-2,6-Diaminoheptanedioate 2-epimerase (EC 5.1.1.7), encoded by AAur_1599 or MetaCyc_GI59_1598_MONOMER.
- H(+) + meso-2,6-diaminopimelic acid dizwitterion ⇌ CO(2) + L-lysinium(1+) in the intracellular. meso-2,6-diaminoheptanedioate carboxy-lyase (L-lysine-forming) (EC 4.1.1.20), encoded by AAur_2613 or MetaCyc_GI59_2612_MONOMER.
- H2O + but-1-ene-1,2,4-tricarboxylate ⇌ (2R)-homocitrate in the intracellular. 2-Hydroxybutane-1,2,4-tricarboxylate hydro-lyase (EC 4.2.1.114, 4.2.1.36, 4.2.1.79), encoded by AAur_1789.

Genes: AAur_0661, MetaCyc_GI59_661_MONOMER, AAur_2995, MetaCyc_GI59_2994_MONOMER, AAur_2612, MetaCyc_GI59_1938_MONOMER, MetaCyc_GI59_2611_MONOMER, AAur_1706, MetaCyc_GI59_1706_MONOMER, AAur_0825, AAur_1077, AAur_1586, AAur_3966, MetaCyc_GI59_825_MONOMER, MetaCyc_GI59_1077_MONOMER, MetaCyc_GI59_1586_MONOMER, MetaCyc_GI59_3965_MONOMER, AAur_1582, AAur_2790, AAur_2474, MetaCyc_GI59_2795_MONOMER, AAur_2789, MetaCyc_GI59_2788_MONOMER, AAur_1599, MetaCyc_GI59_1598_MONOMER, AAur_2613, MetaCyc_GI59_2612_MONOMER, AAur_1705, MetaCyc_GI59_1705_MONOMER, MetaCyc_GI59_2302_MONOMER, AAur_1789